MetaCyc:starch biosynthesis in an organism or community that the file does not name
Subsystem of Model Exported from COBRA Toolbox (emilpaulitz/PCM), a genome-scale metabolic model of an organism or community that the file does not name. It holds 12 reactions and 7 genes.

reaction | equation | compartment | EC | gene rule | PMID
G1P adenylyltransferase | Adenosine 5-triphosphate + H+, proton + Glucose 1-phosphate + 0.208739 prot_G00021 + 0.227647 prot_G00536 -> Diphosphate, Pyrophosphate + ADP-Glucose | chloroplast | 2.7.7.27 | ATAre_1_1G14520 and ATAre_1_2G21030 | -
G1P adenylyltransferase | Adenosine 5-triphosphate + H+, proton + Glucose 1-phosphate + 0.208739 prot_G00021 + 0.225247 prot_G01278 -> Diphosphate, Pyrophosphate + ADP-Glucose | chloroplast | 2.7.7.27 | ATAre_1_1G14520 and ATAre_1_5G26650 | -
G1P adenylyltransferase | Adenosine 5-triphosphate + H+, proton + Glucose 1-phosphate + 0.227647 prot_G00536 + 0.220574 prot_G01296 -> Diphosphate, Pyrophosphate + ADP-Glucose | chloroplast | 2.7.7.27 | ATAre_1_2G21030 and ATAre_1_5G46480 | -
G1P adenylyltransferase | Adenosine 5-triphosphate + H+, proton + Glucose 1-phosphate + 0.225247 prot_G01278 + 0.220574 prot_G01296 -> Diphosphate, Pyrophosphate + ADP-Glucose | chloroplast | 2.7.7.27 | ATAre_1_5G26650 and ATAre_1_5G46480 | -
G1P adenylyltransferase | Adenosine 5-triphosphate + H+, proton + Glucose 1-phosphate + 0.208739 prot_G00021 + 0.268301 prot_P55230 -> Diphosphate, Pyrophosphate + ADP-Glucose | chloroplast | 2.7.7.27 | ATAre_1_1G14520 and At1g27680 | -
G1P adenylyltransferase | Adenosine 5-triphosphate + H+, proton + Glucose 1-phosphate + 0.220574 prot_G01296 + 0.268301 prot_P55230 -> Diphosphate, Pyrophosphate + ADP-Glucose | chloroplast | 2.7.7.27 | ATAre_1_5G46480 and At1g27680 | -
Phosphoglucomutase | beta-D-glucose 6-phosphate + 0.0396001 prot_G01360 -> Glucose 1-phosphate | chloroplast | 5.4.2.2 | ATAre_1_5G49760 | -
Phosphoglucomutase (reversible) | Glucose 1-phosphate + 0.116747 prot_G01360 -> beta-D-glucose 6-phosphate | chloroplast | 5.4.2.2 | ATAre_1_5G49760 | -
alpha-D-glucose 1,6-phosphomutase | 2 H+, proton + Glucose 1-phosphate + 0.116747 prot_G01360 -> D-Glucose 6-phosphate | chloroplast | 5.4.2.2 | ATAre_1_5G49760 | -
alpha-D-glucose 1,6-phosphomutase (reversible) | D-Glucose 6-phosphate + 0.0396001 prot_G01360 -> 2 H+, proton + Glucose 1-phosphate | chloroplast | 5.4.2.2 | ATAre_1_5G49760 | -
alpha-D-Glucose 6-phosphate ketol-isomerase | alpha-D-Glucose 6-phosphate + 0.00467626 prot_G01040 -> D-Fructose 6-phosphate | chloroplast | 5.3.1.9 | ATAre_1_4G31250 | -
alpha-D-Glucose 6-phosphate ketol-isomerase (reversible) | D-Fructose 6-phosphate + 0.0239568 prot_G01040 -> alpha-D-Glucose 6-phosphate | chloroplast | 5.3.1.9 | ATAre_1_4G31250 | -

Genes: ATAre_1_1G14520, ATAre_1_2G21030, ATAre_1_5G26650, ATAre_1_5G46480, At1g27680, ATAre_1_5G49760, ATAre_1_4G31250